One subsystem of filtered-Reactions.tbl (DriesClose/Validation-PaRMMoSaHN), a genome-scale metabolic model of an organism or community that the file does not name: 22 reactions and 2 genes.

reaction | equation | compartment | EC | gene rule | PMID
Succinyl-CoA:acetyl-CoA C-acyltransferase | CoA + 3-Oxoadipyl-CoA → Acetyl-CoA + Succinyl-CoA | cytosol | 2.3.1.9, 2.3.1.16 | MAHDIM_08525 or MAHDIM_10125 | -
acetyl-CoA:propanoyl-CoA 2-C-acetyltransferase | Acetyl-CoA + Propionyl-CoA ⇌ CoA + 2-Methylacetoacetyl-CoA | cytosol | 2.3.1.9, 2.3.1.16 | MAHDIM_08525 or MAHDIM_10125 | -
butanoyl-CoA:acetyl-CoA C-butanoyltransferase | Acetyl-CoA + Butyryl-CoA ⇌ CoA + 3-Oxohexanoyl-CoA | cytosol | 2.3.1.9, 2.3.1.16 | MAHDIM_08525 or MAHDIM_10125 | -
Octanoyl-CoA:acetyl-CoA C-acyltransferase | Acetyl-CoA + Octanoyl-CoA ⇌ CoA + 3-Oxodecanoyl-CoA | cytosol | 2.3.1.9, 2.3.1.16 | MAHDIM_08525 or MAHDIM_10125 | -
myristoyl-CoA:acetylCoA C-myristoyltransferase | Acetyl-CoA + Myristoyl-CoA ⇌ CoA + 3-Oxopalmitoyl-CoA | cytosol | 2.3.1.9, 2.3.1.16 | MAHDIM_08525 or MAHDIM_10125 | -
Decanoyl-CoA:acetyl-CoA C-acyltransferase | Acetyl-CoA + Decanoyl-CoA ⇌ CoA + 3-Oxododecanoyl-CoA | cytosol | 2.3.1.9, 2.3.1.16 | MAHDIM_08525 or MAHDIM_10125 | -
Hexanoyl-CoA:acetyl-CoA C-acyltransferase | Acetyl-CoA + Hexanoyl-CoA ⇌ CoA + 3-Oxooctanoyl-CoA | cytosol | 2.3.1.9, 2.3.1.16 | MAHDIM_08525 or MAHDIM_10125 | -
rxn03796 | CoA + Benzoyl acetyl-CoA ⇌ H+ + Acetyl-CoA + Benzoyl-CoA | cytosol | 2.3.1.9, 2.3.1.16 | MAHDIM_08525 or MAHDIM_10125 | -
Acyl-CoA:acetyl-CoA C-acyltransferase | Acetyl-CoA + Acyl-CoA ⇌ CoA + 3-Oxoacyl-CoA | cytosol | 2.3.1.9, 2.3.1.16 | MAHDIM_08525 or MAHDIM_10125 | -
Lauroyl-CoA:acetyl-CoA C-acyltransferase | Acetyl-CoA + Lauroyl-CoA ⇌ CoA + 3-Oxotetradecanoyl-CoA | cytosol | 2.3.1.9, 2.3.1.16 | MAHDIM_08525 or MAHDIM_10125 | -
rxn07681 | Acetyl-CoA + OPC6-CoA ⇌ CoA + 3-Oxo-OPC8-CoA | cytosol | 2.3.1.9, 2.3.1.16 | MAHDIM_08525 or MAHDIM_10125 | -
rxn07685 | Acetyl-CoA + OPC4-CoA ⇌ CoA + 3-Oxo-OPC6-CoA | cytosol | 2.3.1.9, 2.3.1.16 | MAHDIM_08525 or MAHDIM_10125 | -
rxn07689 | Acetyl-CoA + (+)-7-Isojasmonic acid CoA ⇌ CoA + 3-Oxo-OPC4-CoA | cytosol | 2.3.1.9, 2.3.1.16 | MAHDIM_08525 or MAHDIM_10125 | -
rxn07727 | Acetyl-CoA + (4Z,7Z,10Z,13Z,16Z,19Z)-Docosahexaenoyl-CoA ⇌ CoA + (6Z,9Z,12Z,15Z,18Z,21Z)-3-Oxotetracosahexa-6,9,12,15,18,21-enoyl-CoA | cytosol | 2.3.1.9, 2.3.1.16 | MAHDIM_08525 or MAHDIM_10125 | -
rxn07743 | Acetyl-CoA + (4Z,7Z,10Z,13Z,16Z)-Docosapentaenoyl-CoA ⇌ CoA + (6Z,9Z,12Z,15Z,18Z)-3-Oxotetracosapenta-6,9,12,15,18-enoyl-CoA | cytosol | 2.3.1.9, 2.3.1.16 | MAHDIM_08525 or MAHDIM_10125 | -
7-methyl-3-oxo-6-octenoyl-CoA:acetyl-CoA C-acyltransferase | CoA + 7-Methyl-3-oxo-6-octenoyl-CoA ⇌ Acetyl-CoA + 5-Methylhex-4-enoyl-CoA | cytosol | 2.3.1.9, 2.3.1.16 | MAHDIM_08525 or MAHDIM_10125 | -
3-methylcrotonyl-CoA:acetyl-CoA C-acyltransferase | CoA + 5-Methyl-3-oxo-4-hexenoyl-CoA ⇌ H+ + Acetyl-CoA + Dimethylacryloyl-CoA | cytosol | 2.3.1.9, 2.3.1.16 | MAHDIM_08525 or MAHDIM_10125 | -
3-ketoacyl-CoA thiolase | CoA + 3-Oxostearoyl-CoA → H+ + Acetyl-CoA + Palmitoyl-CoA | cytosol | 2.3.1.9, 2.3.1.16 | MAHDIM_08525 or MAHDIM_10125 | -
3alpha,7alpha,12alpha-trihydroxy-5beta-cholanoyl-CoA:propanoyl-CoA C-acyltransferase | Propionyl-CoA + Choloyl-CoA ⇌ CoA + 3alpha,7alpha,12alpha-Trihydroxy-5beta-24-oxocholestanoyl-CoA | cytosol | 2.3.1.176, 2.3.1.154 | MAHDIM_08525 or MAHDIM_10125 | -
acetyl-CoA C-acyltransferase, putative / 3-ketoacyl-CoA thiolase, putative | CoA + 3alpha,7alpha-Dihydroxy-5beta-24-oxocholestanoyl-CoA → Propionyl-CoA + Chenodeoxyglycocholoyl-CoA | cytosol | 2.3.1.9, 2.3.1.16 | MAHDIM_08525 or MAHDIM_10125 | -
4,8,12-Trimethyltridecanoyl-CoA:propanoyl-CoA C2-4,8,12-trimethyltridecanoyltransferase | Propionyl-CoA + 4,8,12-Trimethyltridecanoyl-CoA ⇌ CoA + 3-Oxopristanoyl-CoA | cytosol | 2.3.1.176, 2.3.1.154 | MAHDIM_08525 or MAHDIM_10125 | -
Propanoyl-CoA:acetyl-CoA C-acyltransferase | Propionyl-CoA + Chenodeoxycholoyl-CoA ⇌ CoA + 3alpha,7alpha-Dihydroxy-5beta-24-oxocholestanoyl-CoA | cytosol | 2.3.1.176, 2.3.1.154 | MAHDIM_08525 or MAHDIM_10125 | -

Subsystem: cholesterol degradation to androstenedione I (cholesterol oxidase)